One subsystem of reduced_model_S34 (LewisLabUCSD/iCHO3K), a genome-scale metabolic model of an organism or community that the file does not name: 16 reactions and 20 genes.

1. persulfide dioxygenase
   h2o + o2 + s-sulfanylglutathione -> H+ + reduced glutathione + sulfurous acid  (mitochondrion)
   Genes: Ethe1

2. glutathione peroxidase and catalase, mitochondria
   2 reduced glutathione + 3 hydrogen peroxide -> 4 h2o + o2 + oxidized glutathione  (mitochondrion)
   Genes: Gpx4

3. glutathione:NAD+ oxidoreductase Glutamate metabolism EC:1.8.1.7
   NAD+ + 2 reduced glutathione <-> H+ + NADH + oxidized glutathione  (mitochondrion)
   Genes: Gsr

4. glutathione peroxidase, mitochondria, EC 1.11.1.9
   2 reduced glutathione + hydrogen peroxide -> 2 h2o + oxidized glutathione  (mitochondrion)
   Genes: Gpx4 or Prdx3 or Gpx1

5. glutathione peroxidase (e), EC 1.11.1.9
   hydrogen peroxide + 2 reduced glutathione -> 2 h2o + oxidized glutathione  (extracellular space)
   Genes: Gpx3 or Gpx6 or Gpx7 or Gpx2 or Gpx1

6. gamma-glutamyltranspeptidase Glutathione metabolism EC:3.4.11.4
   h2o + reduced glutathione <-> cys gly c5h10n2o3s + l-glutamate(1-)  (extracellular space)
   Genes: (Ggt5 or Ggt1 or Ggt1 or Ggt7 or Ggt6) or ((Ggt5 or Ggt1 or Ggt1 or Ggt7 or Ggt6) and Ggt1)

7. alanyl aminopeptidase (cys-gly), EC 3.4.11.1, 3.4.11.2, 3.4.11.23
   h2o + cys gly c5h10n2o3s -> glycine + l-cysteine  (cytosol)
   Genes: Anpep

8. Gamma-glutamylcysteine synthetase, EC 6.3.2.2
   atp c10h12n5o13p3 + l-glutamate(1-) + l-cysteine -> H+ + phosphate + adp c10h12n5o10p2 + gamma-l-glutamyl-l-cysteine  (cytosol)
   Genes: Gclc and Gclm

9. glutathione synthetase, EC 6.3.2.3
   atp c10h12n5o13p3 + glycine + gamma-l-glutamyl-l-cysteine -> H+ + reduced glutathione + phosphate + adp c10h12n5o10p2  (cytosol)
   Genes: Gss

10. glutathione peroxidase
   hydrogen peroxide + 2 reduced glutathione -> 2 h2o + oxidized glutathione  (cytosol)
   Genes: Gpx2 or Gpx1 or Gpx4 or Gpx7

11. glutathione:NAD+ oxidoreductase Glutamate metabolism EC:1.8.1.7
   NAD+ + 2 reduced glutathione <-> H+ + NADH + oxidized glutathione  (cytosol)
   Genes: Gsr

12. glutathione peroxidase and catalase
   3 hydrogen peroxide + 2 reduced glutathione -> 4 h2o + o2 + oxidized glutathione  (cytosol)
   Genes: Gpx2 or Gpx1 or Gpx4 or Gpx7 or Cat

13. g-glutamyltransferase (e)
   l-alanine [cytosol] + reduced glutathione [cytosol] -> cys gly c5h10n2o3s [extracellular space] + 5 l glutamyl l alanine c8h13n2o5 [extracellular space]
   Genes: Ggt1

14. gamma-glutamylcyclotransferase
   5 l glutamyl l alanine c8h13n2o5 [extracellular space] -> l-alanine [cytosol] + 5-oxoproline [cytosol]
   Genes: Ggct

15. 5-Oxoproline amidohydrolase (ATP-hydrolysing) (ir)
   atp c10h12n5o13p3 + 2 h2o + 5-oxoproline -> H+ + l-glutamate(1-) + phosphate + adp c10h12n5o10p2  (cytosol)
   Genes: Oplah

16. gamma-glutamyltranspeptidase Glutathione metabolism EC:3.4.11.4
   h2o + reduced glutathione -> l-glutamate(1-) + cys gly c5h10n2o3s  (cytosol)
   Genes: (Ggt5 or Ggt1 or Ggt1 or Ggt7 or Ggt6) or ((Ggt5 or Ggt1 or Ggt1 or Ggt7 or Ggt6) and Ggt1)

Genes: Ethe1, Anpep, Ggct, Gclc, Gclm, Gpx2, Gpx1, Gpx4, Gpx7, Cat, Gpx3, Gpx6, Prdx3, Gss, Ggt1, Oplah, Gsr, Ggt5, Ggt7, Ggt6

Subsystem: GLUTATHIONE METABOLISM